EMBL GEMs Anaerofustis stercorihominis DSM 17244: Lysine biosynthesis
Organism: Anaerofustis stercorihominis DSM 17244
3 reactions and 2 genes.
The model file names no subsystems; reactions are grouped by the subsystem or pathway that their identifiers have in BiGG, VMH, KEGG or MetaCyc, so a group may be only a fragment of its pathway.

1. L-2,3,4,5-tetrahydrodipicolinate N2-acetyltransferase (THPAT), EC 2.3.1.89
   Acetyl-CoA + H2O + 2,3,4,5-Tetrahydrodipicolinate => Coenzyme A + N-Acetyl-L-2-amino-6-oxopimelate  (cytosol)
   Genes: WP_039944725.1

2. E N-acetyl-L,L-diaminopimelate aminotransferase (ADAPAT), EC 2.6.1.-
   L-Glutamate + N-Acetyl-L-2-amino-6-oxopimelate <=> 2-Oxoglutarate + N6-Acetyl-LL-2,6-diaminoheptanedioate  (cytosol)
   Genes: ANASTE_RS02620 [WP_007049353_1]

3. N-acetyl-L,L-diaminopimelate deacetylase (DAPDA), EC 3.5.1.47
   H2O + N6-Acetyl-LL-2,6-diaminoheptanedioate <=> LL-2,6-Diaminoheptanedioate + Acetate  (cytosol)